# De Novo Triacylglycerol Biosynthesis TG(21:0/a-25:0/i-21:0) (SMP0105972, PW107013)

Organism: Rattus norvegicus
Category: Metabolite Pathway / Metabolic

## Summary
A triglyceride (TG, triacylglycerol, TAG, or triacylglyceride) is an ester derived from glycerol and three fatty acids. Triglycerides are the main constituents of body fat in humans and other animals, as well as vegetable fat. They are also present in the blood to enable the bidirectional transference of adipose fat and blood glucose from the liver, and are a major component of human skin oils (Wikipedia). De novo biosynthesis of triglycerides is also known as the phosphatidic acid pathway, and it is mainly associated with the liver and adipose tissue. All membrane-localized enzymes are coloured dark green in the image. First, dihydroxyacetone phosphate (or glycerone phosphate) from glycolysis is used by the cytosolic enzyme glycerol-3-phosphate dehydrogenase [NAD(+)] to synthesize sn-glycerol 3-phosphate. Second, the mitochondrial outer membrane enzyme glycerol-3-phosphate acyltransferase esterifies an acyl-group to the sn-1 position of sn-glycerol 3-phosphate to form 1-acyl-sn-glycerol 3-phosphate (lysophosphatidic acid or LPA). The next three steps are localized to the endoplasmic reticulum membrane. The enzyme 1-acyl-sn-glycerol-3-phosphate acyltransferase converts LPA into phosphatidic acid (1,2-diacyl-sn-glycerol 3-phosphate) by esterifying an acyl-group to the sn-2 position of the glycerol backbone. Next, magnesium-dependent phosphatidate phosphatase catalyzes the conversion of phosphatidic acid into diacylglycerol. Last, the enzyme diacylglycerol O-acyltransferase synthesizes triacylglycerol from diacylglycerol and a fatty acyl-CoA.

## Reactions and transport
1. NADH + Dihydroxyacetone phosphate + Hydrogen Ion => NAD + Glycerol 3-phosphate; enzyme: Glycerol-3-phosphate dehydrogenase [NAD(+)], cytoplasmic (Gpd1l)
2. Heneicosanoyl-CoA + Glycerol 3-phosphate => Coenzyme A + LPA(21:0/0:0); enzyme: Glycerol-3-phosphate acyltransferase 2, mitochondrial (Gpat2)
3. Transport: LPA(21:0/0:0) [Mitochondrial Outer Membrane] => LPA(21:0/0:0) [Endoplasmic Reticulum Membrane]
4. LPA(21:0/0:0) + Anteisopentacosanoyl-CoA => Coenzyme A + PA(21:0/a-25:0); enzyme: 1-acylglycerol-3-phosphate O-acyltransferase 1
5. Water + PA(21:0/a-25:0) => DG(21:0/a-25:0/0:0) + Phosphate; enzyme: Lipin 2
6. Isoheneicosanoyl-CoA + DG(21:0/a-25:0/0:0) => Coenzyme A + TG(21:0/a-25:0/i-21:0); enzyme: Diacylglycerol O-acyltransferase (Dgat1)

## Linked pathways
Glycolysis via Dihydroxyacetone phosphate

## Proteins
Glycerol-3-phosphate dehydrogenase [NAD(+)] (Gpd1l, D3ZAP9); Glycerol-3-phosphate acyltransferase 2, mitochondrial (Gpat2, D3ZI76); 1-acylglycerol-3-phosphate O-acyltransferase 1; Lipin 2; Diacylglycerol O-acyltransferase 1 (Dgat1, Q9ERM3)

## Metabolites
Anteisopentacosanoyl-CoA; Coenzyme A; DG(21:0/a-25:0/0:0); Dihydroxyacetone phosphate; Glycerol 3-phosphate; Heneicosanoyl-CoA; Hydrogen Ion; Isoheneicosanoyl-CoA; LPA(21:0/0:0); NAD; NADH; PA(21:0/a-25:0); Phosphate; TG(21:0/a-25:0/i-21:0); Water

## References
PMID 15057822, PMID 22673903